Pathway: Metabolic pathways - Blautia hydrogenotrophica (part 1 of 6)
KEGG pathway bhv01100
Organism: Blautia hydrogenotrophica (Prokaryotes > Bacteria > Clostridia > Blautia)
Projected from a reference pathway through KEGG orthologs, so not all of it need apply to this organism.
Class: Pathway map

[Fatty acid biosynthesis, elongation (module M00083, complete in this genome)]
Step 1: Acetyl-[acyl-carrier protein] + Malonyl-[acyl-carrier protein] <=> Acetoacetyl-[acp]. Acetyl-[acyl-carrier protein] + Malonyl-[acyl-carrier protein] <=> Acetoacetyl-[acp] + CO2 + Acyl-carrier protein (R04355, EC 2.3.1.179). Catalysed by 3-oxoacyl-[acyl-carrier-protein] synthase II: fabF (BLHYD_20900).
Step 2: Acetoacetyl-[acp] <=> (3R)-3-Hydroxybutanoyl-[acyl-carrier protein]. (3R)-3-Hydroxybutanoyl-[acyl-carrier protein] + NADP+ <=> Acetoacetyl-[acp] + NADPH + H+ (R04533, EC 1.1.1.100). Catalysed by 3-oxoacyl-[acyl-carrier protein] reductase: fabG (BLHYD_20910).
Step 3: (3R)-3-Hydroxybutanoyl-[acyl-carrier protein] <=> But-2-enoyl-[acyl-carrier protein]. (3R)-3-Hydroxybutanoyl-[acyl-carrier protein] <=> But-2-enoyl-[acyl-carrier protein] + H2O (R04428, EC 4.2.1.59). Catalysed by 3-hydroxyacyl-[acyl-carrier-protein] dehydratase: fabZ (BLHYD_20880).
Step 4: But-2-enoyl-[acyl-carrier protein] <=> Butyryl-[acp]. Butyryl-[acp] + NAD+ <=> But-2-enoyl-[acyl-carrier protein] + NADH + H+ (R04429, EC 1.3.1.9). Catalysed by enoyl-[acyl-carrier protein] reductase / trans-2-enoyl-CoA reductase (NAD+): fabV (BLHYD_13650).
Step 5: Butyryl-[acp] + Malonyl-[acyl-carrier protein] <=> 3-Oxohexanoyl-[acp]. Butyryl-[acp] + Malonyl-[acyl-carrier protein] <=> 3-Oxohexanoyl-[acp] + CO2 + Acyl-carrier protein (R04952, EC 2.3.1.179). Catalysed by 3-oxoacyl-[acyl-carrier-protein] synthase II: fabF.
Step 6: 3-Oxohexanoyl-[acp] <=> (3R)-3-Hydroxyhexanoyl-[acyl-carrier protein]. (3R)-3-Hydroxyhexanoyl-[acyl-carrier protein] + NADP+ <=> 3-Oxohexanoyl-[acp] + NADPH + H+ (R04953, EC 1.1.1.100). Catalysed by 3-oxoacyl-[acyl-carrier protein] reductase: fabG.
Step 7: (3R)-3-Hydroxyhexanoyl-[acyl-carrier protein] <=> trans-Hex-2-enoyl-[acp]. (3R)-3-Hydroxyhexanoyl-[acyl-carrier protein] <=> trans-Hex-2-enoyl-[acp] + H2O (R04954, EC 4.2.1.59). Catalysed by 3-hydroxyacyl-[acyl-carrier-protein] dehydratase: fabZ.
Step 8: trans-Hex-2-enoyl-[acp] <=> Hexanoyl-[acp]. Hexanoyl-[acp] + NAD+ <=> trans-Hex-2-enoyl-[acp] + NADH + H+ (R04955, EC 1.3.1.9). Catalysed by enoyl-[acyl-carrier protein] reductase / trans-2-enoyl-CoA reductase (NAD+): fabV.
Step 9: Hexanoyl-[acp] + Malonyl-[acyl-carrier protein] <=> 3-Oxooctanoyl-[acp]. Hexanoyl-[acp] + Malonyl-[acyl-carrier protein] <=> 3-Oxooctanoyl-[acp] + CO2 + Acyl-carrier protein (R04957, EC 2.3.1.179). Catalysed by 3-oxoacyl-[acyl-carrier-protein] synthase II: fabF.
Step 10: 3-Oxooctanoyl-[acp] <=> (3R)-3-Hydroxyoctanoyl-[acyl-carrier protein]. (3R)-3-Hydroxyoctanoyl-[acyl-carrier protein] + NADP+ <=> 3-Oxooctanoyl-[acp] + NADPH + H+ (R04536, EC 1.1.1.100). Catalysed by 3-oxoacyl-[acyl-carrier protein] reductase: fabG.
Step 11: (3R)-3-Hydroxyoctanoyl-[acyl-carrier protein] <=> trans-Oct-2-enoyl-[acp]. (3R)-3-Hydroxyoctanoyl-[acyl-carrier protein] <=> trans-Oct-2-enoyl-[acp] + H2O (R04537, EC 4.2.1.59). Catalysed by 3-hydroxyacyl-[acyl-carrier-protein] dehydratase: fabZ.
Step 12: trans-Oct-2-enoyl-[acp] <=> Octanoyl-[acp]. Octanoyl-[acp] + NAD+ <=> trans-Oct-2-enoyl-[acp] + NADH + H+ (R04958, EC 1.3.1.9). Catalysed by enoyl-[acyl-carrier protein] reductase / trans-2-enoyl-CoA reductase (NAD+): fabV.
Step 13: Octanoyl-[acp] + Malonyl-[acyl-carrier protein] <=> 3-Oxodecanoyl-[acp]. Octanoyl-[acp] + Malonyl-[acyl-carrier protein] <=> 3-Oxodecanoyl-[acp] + CO2 + Acyl-carrier protein (R04960, EC 2.3.1.179). Catalysed by 3-oxoacyl-[acyl-carrier-protein] synthase II: fabF.
Step 14: 3-Oxodecanoyl-[acp] <=> (3R)-3-Hydroxydecanoyl-[acyl-carrier protein]. (3R)-3-Hydroxydecanoyl-[acyl-carrier protein] + NADP+ <=> 3-Oxodecanoyl-[acp] + NADPH (R04534, EC 1.1.1.100). Catalysed by 3-oxoacyl-[acyl-carrier protein] reductase: fabG.
Step 15: (3R)-3-Hydroxydecanoyl-[acyl-carrier protein] <=> trans-Dec-2-enoyl-[acp]. (3R)-3-Hydroxydecanoyl-[acyl-carrier protein] <=> trans-Dec-2-enoyl-[acp] + H2O (R04535, EC 4.2.1.59). Catalysed by 3-hydroxyacyl-[acyl-carrier-protein] dehydratase: fabZ.
Step 16: trans-Dec-2-enoyl-[acp] <=> Decanoyl-[acp]. Decanoyl-[acp] + NAD+ <=> trans-Dec-2-enoyl-[acp] + NADH + H+ (R04961, EC 1.3.1.9). Catalysed by enoyl-[acyl-carrier protein] reductase / trans-2-enoyl-CoA reductase (NAD+): fabV.
Step 17: Decanoyl-[acp] + Malonyl-[acyl-carrier protein] <=> 3-Oxododecanoyl-[acp]. Decanoyl-[acp] + Malonyl-[acyl-carrier protein] <=> 3-Oxododecanoyl-[acp] + CO2 + Acyl-carrier protein (R04963, EC 2.3.1.179). Catalysed by 3-oxoacyl-[acyl-carrier-protein] synthase II: fabF.
Step 18: 3-Oxododecanoyl-[acp] <=> (3R)-3-Hydroxydodecanoyl-[acyl-carrier protein]. (3R)-3-Hydroxydodecanoyl-[acyl-carrier protein] + NADP+ <=> 3-Oxododecanoyl-[acp] + NADPH + H+ (R04964, EC 1.1.1.100). Catalysed by 3-oxoacyl-[acyl-carrier protein] reductase: fabG.
Step 19: (3R)-3-Hydroxydodecanoyl-[acyl-carrier protein] <=> trans-Dodec-2-enoyl-[acp]. (3R)-3-Hydroxydodecanoyl-[acyl-carrier protein] <=> trans-Dodec-2-enoyl-[acp] + H2O (R04965, EC 4.2.1.59). Catalysed by 3-hydroxyacyl-[acyl-carrier-protein] dehydratase: fabZ.
Step 20: trans-Dodec-2-enoyl-[acp] <=> Dodecanoyl-[acyl-carrier protein]. Dodecanoyl-[acyl-carrier protein] + NAD+ <=> trans-Dodec-2-enoyl-[acp] + NADH + H+ (R04724, EC 1.3.1.9). Catalysed by enoyl-[acyl-carrier protein] reductase / trans-2-enoyl-CoA reductase (NAD+): fabV.
Step 21: Dodecanoyl-[acyl-carrier protein] + Malonyl-[acyl-carrier protein] <=> 3-Oxotetradecanoyl-[acp]. Dodecanoyl-[acyl-carrier protein] + Malonyl-[acyl-carrier protein] <=> 3-Oxotetradecanoyl-[acp] + CO2 + Acyl-carrier protein (R04726, EC 2.3.1.179). Catalysed by 3-oxoacyl-[acyl-carrier-protein] synthase II: fabF.
Step 22: 3-Oxotetradecanoyl-[acp] <=> (3R)-3-Hydroxytetradecanoyl-[acyl-carrier protein]. (3R)-3-Hydroxytetradecanoyl-[acyl-carrier protein] + NADP+ <=> 3-Oxotetradecanoyl-[acp] + NADPH + H+ (R04566, EC 1.1.1.100). Catalysed by 3-oxoacyl-[acyl-carrier protein] reductase: fabG.
Step 23: (3R)-3-Hydroxytetradecanoyl-[acyl-carrier protein] <=> trans-Tetradec-2-enoyl-[acp]. (3R)-3-Hydroxytetradecanoyl-[acyl-carrier protein] <=> trans-Tetradec-2-enoyl-[acp] + H2O (R04568, EC 4.2.1.59). Catalysed by 3-hydroxyacyl-[acyl-carrier-protein] dehydratase: fabZ.
Step 24: trans-Tetradec-2-enoyl-[acp] <=> Tetradecanoyl-[acp]. Tetradecanoyl-[acp] + NAD+ <=> trans-Tetradec-2-enoyl-[acp] + NADH + H+ (R04966, EC 1.3.1.9). Catalysed by enoyl-[acyl-carrier protein] reductase / trans-2-enoyl-CoA reductase (NAD+): fabV.
Step 25: Tetradecanoyl-[acp] + Malonyl-[acyl-carrier protein] <=> 3-Oxohexadecanoyl-[acp]. Tetradecanoyl-[acp] + Malonyl-[acyl-carrier protein] <=> 3-Oxohexadecanoyl-[acp] + CO2 + Acyl-carrier protein (R04968, EC 2.3.1.179). Catalysed by 3-oxoacyl-[acyl-carrier-protein] synthase II: fabF.
Step 26: 3-Oxohexadecanoyl-[acp] <=> (3R)-3-Hydroxypalmitoyl-[acyl-carrier protein]. (3R)-3-Hydroxypalmitoyl-[acyl-carrier protein] + NADP+ <=> 3-Oxohexadecanoyl-[acp] + NADPH + H+ (R04543, EC 1.1.1.100). Catalysed by 3-oxoacyl-[acyl-carrier protein] reductase: fabG.
Step 27: (3R)-3-Hydroxypalmitoyl-[acyl-carrier protein] <=> trans-Hexadec-2-enoyl-[acp]. (3R)-3-Hydroxypalmitoyl-[acyl-carrier protein] <=> trans-Hexadec-2-enoyl-[acp] + H2O (R04544, EC 4.2.1.59). Catalysed by 3-hydroxyacyl-[acyl-carrier-protein] dehydratase: fabZ.
Step 28: trans-Hexadec-2-enoyl-[acp] <=> Hexadecanoyl-[acp]. Hexadecanoyl-[acp] + NAD+ <=> trans-Hexadec-2-enoyl-[acp] + NADH + H+ (R04969, EC 1.3.1.9). Catalysed by enoyl-[acyl-carrier protein] reductase / trans-2-enoyl-CoA reductase (NAD+): fabV.

[Valine/isoleucine biosynthesis, pyruvate => valine / 2-oxobutanoate => isoleucine (module M00019, complete in this genome)]
Step 1: Pyruvate <=> (S)-2-Acetolactate. (S)-2-Acetolactate + CO2 <=> 2 Pyruvate (R00226, EC 2.2.1.6). Catalysed by acetolactate synthase I/II/III large subunit: ilvB1 (BLHYD_18740); acetolactate synthase I/III small subunit: ilvH (BLHYD_21800).
Step 2: (S)-2-Acetolactate <=> 3-Hydroxy-3-methyl-2-oxobutanoic acid (R05071, EC 1.1.1.86). Catalysed by ketol-acid reductoisomerase: ilvC (BLHYD_21790).
Step 3: 3-Hydroxy-3-methyl-2-oxobutanoic acid => (R)-2,3-Dihydroxy-3-methylbutanoate. (R)-2,3-Dihydroxy-3-methylbutanoate + NADP+ <=> 3-Hydroxy-3-methyl-2-oxobutanoic acid + NADPH + H+ (R04440, EC 1.1.1.86). Catalysed by ketol-acid reductoisomerase: ilvC.
Alternative to steps 2-3: (S)-2-Acetolactate => (R)-2,3-Dihydroxy-3-methylbutanoate. (R)-2,3-Dihydroxy-3-methylbutanoate + NADP+ <=> (S)-2-Acetolactate + NADPH + H+ (R04439, EC 1.1.1.86). Catalysed by ketol-acid reductoisomerase: ilvC.
Step 4: (R)-2,3-Dihydroxy-3-methylbutanoate <=> 3-Methyl-2-oxobutanoic acid. (R)-2,3-Dihydroxy-3-methylbutanoate <=> 3-Methyl-2-oxobutanoic acid + H2O (R04441, EC 4.2.1.9). Catalysed by dihydroxy-acid dehydratase: ilvD_1 (BLHYD_07930), ilvD_2 (BLHYD_18750).
Step 5: 3-Methyl-2-oxobutanoic acid <=> L-Valine. L-Valine + 2-Oxoglutarate <=> 3-Methyl-2-oxobutanoic acid + L-Glutamate (R01214, EC 2.6.1.42). Catalysed by branched-chain amino acid aminotransferase: ilvE_1 (BLHYD_05180), ilvE_2 (BLHYD_17410).
Step 6: New starting compound: 2-Oxobutanoate <=> (S)-2-Aceto-2-hydroxybutanoate. Pyruvate + 2-Oxobutanoate <=> (S)-2-Aceto-2-hydroxybutanoate + CO2 (R08648, EC 2.2.1.6). Catalysed by acetolactate synthase I/II/III large subunit: ilvB1; acetolactate synthase I/III small subunit: ilvH.
Step 7: (S)-2-Aceto-2-hydroxybutanoate <=> (R)-3-Hydroxy-3-methyl-2-oxopentanoate (R05069, EC 1.1.1.86). Catalysed by ketol-acid reductoisomerase: ilvC.
Step 8: (R)-3-Hydroxy-3-methyl-2-oxopentanoate => (R)-2,3-Dihydroxy-3-methylpentanoate. (R)-2,3-Dihydroxy-3-methylpentanoate + NADP+ <=> (R)-3-Hydroxy-3-methyl-2-oxopentanoate + NADPH + H+ (R05068, EC 1.1.1.86). Catalysed by ketol-acid reductoisomerase: ilvC.
Step 9: (R)-2,3-Dihydroxy-3-methylpentanoate <=> (S)-3-Methyl-2-oxopentanoic acid. (R)-2,3-Dihydroxy-3-methylpentanoate <=> (S)-3-Methyl-2-oxopentanoic acid + H2O (R05070, EC 4.2.1.9). Catalysed by dihydroxy-acid dehydratase: ilvD_1, ilvD_2.
Step 10: (S)-3-Methyl-2-oxopentanoic acid <=> L-Isoleucine. L-Isoleucine + 2-Oxoglutarate <=> (S)-3-Methyl-2-oxopentanoic acid + L-Glutamate (R02199, EC 2.6.1.42). Catalysed by branched-chain amino acid aminotransferase: ilvE_1, ilvE_2.

[Glycolysis (Embden-Meyerhof pathway), glucose => pyruvate (module M00001, complete in this genome)]
Step 1: alpha-D-Glucose <=> alpha-D-Glucose 6-phosphate. ATP + alpha-D-Glucose <=> ADP + alpha-D-Glucose 6-phosphate (R01786, EC 2.7.1.2). Catalysed by glucokinase: glkA (BLHYD_05280), glcK_1 (BLHYD_06680), glcK_2 (BLHYD_15090).
Step 2: alpha-D-Glucose 6-phosphate <=> D-Fructose 6-phosphate (R13199, EC 5.3.1.9). Catalysed by glucose-6-phosphate isomerase: pgi (BLHYD_03140).
Step 3: D-Fructose 6-phosphate <=> D-Fructose 1,6-bisphosphate. ATP + D-Fructose 6-phosphate <=> ADP + D-Fructose 1,6-bisphosphate (R00756, EC 2.7.1.11). Catalysed by 6-phosphofructokinase 1: pfkA_1 (BLHYD_00530), pfkA_2 (BLHYD_15110); ATP-dependent phosphofructokinase / diphosphate-dependent phosphofructokinase: pfp_1 (BLHYD_07340), pfp_2 (BLHYD_13950), pfp_3 (BLHYD_28980), pfp_4 (BLHYD_30520).
Step 4: D-Fructose 1,6-bisphosphate <=> Glycerone phosphate + D-Glyceraldehyde 3-phosphate (R01068, EC 4.1.2.13). Catalysed by fructose-bisphosphate aldolase, class I: fda (BLHYD_16720); fructose-bisphosphate aldolase, class II: fba_1 (BLHYD_07720), fba_2 (BLHYD_15100), cbbA (BLHYD_28990), ydjI (BLHYD_32680); fructose-bisphosphate aldolase, class I: lsrF (BLHYD_04750).
Step 5: Glycerone phosphate <=> D-Glyceraldehyde 3-phosphate. D-Glyceraldehyde 3-phosphate <=> Glycerone phosphate (R01015, EC 5.3.1.1). Catalysed by triosephosphate isomerase (TIM): tpiA_1 (BLHYD_20430), tpiA_2 (BLHYD_28970).
Step 6: D-Glyceraldehyde 3-phosphate <=> 3-Phospho-D-glyceroyl phosphate. D-Glyceraldehyde 3-phosphate + Orthophosphate + NAD+ <=> 3-Phospho-D-glyceroyl phosphate + NADH + H+ (R01061, EC 1.2.1.12). Catalysed by glyceraldehyde 3-phosphate dehydrogenase (phosphorylating): gap (BLHYD_20450).
Step 7: 3-Phospho-D-glyceroyl phosphate <=> 3-Phospho-D-glycerate. ATP + 3-Phospho-D-glycerate <=> ADP + 3-Phospho-D-glyceroyl phosphate (R01512, EC 2.7.2.3). Catalysed by phosphoglycerate kinase: pgk (BLHYD_20440).
Step 8: 3-Phospho-D-glycerate <=> 2-Phospho-D-glycerate. 2-Phospho-D-glycerate <=> 3-Phospho-D-glycerate (R01518, EC 5.4.2.12). Catalysed by 2,3-bisphosphoglycerate-independent phosphoglycerate mutase: gpmI (BLHYD_20370); 2,3-bisphosphoglycerate-independent phosphoglycerate mutase: apgM (BLHYD_03520).
Step 9: 2-Phospho-D-glycerate <=> Phosphoenolpyruvate. 2-Phospho-D-glycerate <=> Phosphoenolpyruvate + H2O (R00658, EC 4.2.1.11). Catalysed by enolase 1/2/3: eno_1 (BLHYD_03570), eno_2 (BLHYD_23380).
Step 10: Phosphoenolpyruvate <=> Pyruvate. ATP + Pyruvate <=> ADP + Phosphoenolpyruvate (R00200, EC 2.7.1.40). Catalysed by pyruvate kinase: pyk (BLHYD_14570).

[Cobalamin biosynthesis, cobyrinate a,c-diamide => cobalamin (module M00122, complete in this genome)]
Step 1: Cob(II)yrinate a,c diamide <=> Adenosyl cobyrinate a,c diamide. 2 ATP + 2 Cob(II)yrinate a,c diamide + [Reduced NADPH---hemoprotein reductase] <=> 2 Triphosphate + 2 Adenosyl cobyrinate a,c diamide + [Oxidized NADPH---hemoprotein reductase] (R12184, EC 2.5.1.17). Catalysed by cob(I)alamin adenosyltransferase: btuR (BLHYD_03390).
Step 2: Adenosyl cobyrinate a,c diamide <=> Adenosyl cobyrinate hexaamide. Adenosyl cobyrinate a,c diamide + 4 L-Glutamine + 4 ATP + 4 H2O <=> Adenosyl cobyrinate hexaamide + 4 L-Glutamate + 4 Orthophosphate + 4 ADP (R05225, EC 6.3.5.10). Catalysed by adenosylcobyric acid synthase: cobQ (BLHYD_14410).
Step 3: Adenosyl cobyrinate hexaamide <=> Adenosyl cobinamide. ATP + Adenosyl cobyrinate hexaamide + (R)-1-Aminopropan-2-ol <=> ADP + Orthophosphate + Adenosyl cobinamide (R07302, EC 6.3.1.10). Catalysed by adenosylcobinamide-phosphate synthase: cobD_1 (BLHYD_14390).
Step 4: Adenosyl cobinamide <=> Adenosyl cobinamide phosphate. Adenosyl cobinamide + ATP <=> Adenosyl cobinamide phosphate + ADP (R05221, EC 2.7.1.156). Catalysed by adenosylcobinamide kinase / adenosylcobinamide-phosphate guanylyltransferase: cobU (BLHYD_19230). Alternatively: Adenosyl cobinamide + GTP <=> Adenosyl cobinamide phosphate + GDP (R06558, EC 2.7.1.156). Catalysed by adenosylcobinamide kinase / adenosylcobinamide-phosphate guanylyltransferase: cobU.
Alternative to steps 3-4: Adenosyl cobyrinate hexaamide <=> Adenosyl cobinamide phosphate. Adenosyl cobyrinate hexaamide + D-1-Aminopropan-2-ol O-phosphate + ATP <=> Adenosyl cobinamide phosphate + ADP + Orthophosphate (R06529, EC 6.3.1.10). Catalysed by adenosylcobinamide-phosphate synthase: cobD_1.
Step 5: Adenosyl cobinamide phosphate <=> Adenosine-GDP-cobinamide. Adenosyl cobinamide phosphate + GTP <=> Adenosine-GDP-cobinamide + Diphosphate (R05222, EC 2.7.7.62). Catalysed by adenosylcobinamide kinase / adenosylcobinamide-phosphate guanylyltransferase: cobU.
Step 6: New starting compound: Dimethylbenzimidazole <=> N1-(5-Phospho-alpha-D-ribosyl)-5,6-dimethylbenzimidazole. Nicotinate D-ribonucleotide + Dimethylbenzimidazole <=> Nicotinate + N1-(5-Phospho-alpha-D-ribosyl)-5,6-dimethylbenzimidazole + H+ (R04148, EC 2.4.2.21). Catalysed by nicotinate-nucleotide--dimethylbenzimidazole phosphoribosyltransferase: cobT (BLHYD_19240).
Step 7: N1-(5-Phospho-alpha-D-ribosyl)-5,6-dimethylbenzimidazole <=> alpha-Ribazole. N1-(5-Phospho-alpha-D-ribosyl)-5,6-dimethylbenzimidazole + H2O <=> alpha-Ribazole + Orthophosphate (R04594, EC 3.1.3.73). Catalysed by alpha-ribazole phosphatase: pspB (BLHYD_19200).
Step 8: Adenosine-GDP-cobinamide + alpha-Ribazole <=> Cobamide coenzyme. Cobamide coenzyme + GMP <=> Adenosine-GDP-cobinamide + alpha-Ribazole (R05223, EC 2.7.8.26). Catalysed by adenosylcobinamide-GDP ribazoletransferase: cobS (BLHYD_19220).

[C5 isoprenoid biosynthesis, non-mevalonate pathway (module M00096, complete in this genome)]
Step 1: D-Glyceraldehyde 3-phosphate + Pyruvate <=> 1-Deoxy-D-xylulose 5-phosphate. Pyruvate + D-Glyceraldehyde 3-phosphate <=> 1-Deoxy-D-xylulose 5-phosphate + CO2 (R05636, EC 2.2.1.7). Catalysed by 1-deoxy-D-xylulose-5-phosphate synthase: dxs (BLHYD_20660).
Step 2: 1-Deoxy-D-xylulose 5-phosphate <=> 2-C-Methyl-D-erythritol 4-phosphate. 2-C-Methyl-D-erythritol 4-phosphate + NADP+ <=> 1-Deoxy-D-xylulose 5-phosphate + NADPH + H+ (R05688, EC 1.1.1.267). Catalysed by 1-deoxy-D-xylulose-5-phosphate reductoisomerase: dxr (BLHYD_23620).
Step 3: 2-C-Methyl-D-erythritol 4-phosphate <=> 4-(Cytidine 5'-diphospho)-2-C-methyl-D-erythritol. 2-C-Methyl-D-erythritol 4-phosphate + CTP <=> 4-(Cytidine 5'-diphospho)-2-C-methyl-D-erythritol + Diphosphate (R05633, EC 2.7.7.60). Catalysed by 2-C-methyl-D-erythritol 4-phosphate cytidylyltransferase: ispD (BLHYD_06780).
Step 4: 4-(Cytidine 5'-diphospho)-2-C-methyl-D-erythritol <=> 2-Phospho-4-(cytidine 5'-diphospho)-2-C-methyl-D-erythritol. 4-(Cytidine 5'-diphospho)-2-C-methyl-D-erythritol + ATP <=> 2-Phospho-4-(cytidine 5'-diphospho)-2-C-methyl-D-erythritol + ADP (R05634, EC 2.7.1.148). Catalysed by 4-diphosphocytidyl-2-C-methyl-D-erythritol kinase: ispE (BLHYD_33920).
Step 5: 2-Phospho-4-(cytidine 5'-diphospho)-2-C-methyl-D-erythritol <=> 2-C-Methyl-D-erythritol 2,4-cyclodiphosphate. 2-Phospho-4-(cytidine 5'-diphospho)-2-C-methyl-D-erythritol <=> 2-C-Methyl-D-erythritol 2,4-cyclodiphosphate + CMP (R05637, EC 4.6.1.12). Catalysed by 2-C-methyl-D-erythritol 2,4-cyclodiphosphate synthase: ispF (BLHYD_10840).
Step 6: 2-C-Methyl-D-erythritol 2,4-cyclodiphosphate <=> 1-Hydroxy-2-methyl-2-butenyl 4-diphosphate. 2-C-Methyl-D-erythritol 2,4-cyclodiphosphate + 2 Reduced ferredoxin <=> 1-Hydroxy-2-methyl-2-butenyl 4-diphosphate + H2O + 2 Oxidized ferredoxin (R08689, EC 1.17.7.1). Catalysed by (E)-4-hydroxy-3-methylbut-2-enyl-diphosphate synthase: ispG (BLHYD_12890). Alternatively: 1-Hydroxy-2-methyl-2-butenyl 4-diphosphate + H2O + Oxidized flavodoxin <=> 2-C-Methyl-D-erythritol 2,4-cyclodiphosphate + Reduced flavodoxin (R10859, EC 1.17.7.3). Catalysed by (E)-4-hydroxy-3-methylbut-2-enyl-diphosphate synthase: ispG.
Step 7: 1-Hydroxy-2-methyl-2-butenyl 4-diphosphate <=> Isopentenyl diphosphate. 1-Hydroxy-2-methyl-2-butenyl 4-diphosphate + 2 Reduced ferredoxin + 2 H+ <=> Isopentenyl diphosphate + 2 Oxidized ferredoxin + H2O (R05884, EC 1.17.7.4). Catalysed by 4-hydroxy-3-methylbut-2-en-1-yl diphosphate reductase: ispH (BLHYD_17330).
Step 8: Isopentenyl diphosphate <=> Dimethylallyl diphosphate (R01123, EC 5.3.3.2). Catalysed by isopentenyl-diphosphate Delta-isomerase: idi_1 (BLHYD_00690).

[Lysine biosynthesis, DAP aminotransferase pathway, aspartate => lysine (module M00527, complete in this genome)]
Step 1: L-Aspartate <=> 4-Phospho-L-aspartate. ATP + L-Aspartate <=> ADP + 4-Phospho-L-aspartate (R00480, EC 2.7.2.4). Catalysed by aspartate kinase: yclM (BLHYD_08150).
Step 2: 4-Phospho-L-aspartate <=> L-Aspartate 4-semialdehyde. L-Aspartate 4-semialdehyde + Orthophosphate + NADP+ <=> 4-Phospho-L-aspartate + NADPH + H+ (R02291, EC 1.2.1.11). Catalysed by aspartate-semialdehyde dehydrogenase: asd2 (BLHYD_17720).
Step 3: L-Aspartate 4-semialdehyde <=> (2S,4S)-4-Hydroxy-2,3,4,5-tetrahydrodipicolinate. L-Aspartate 4-semialdehyde + Pyruvate <=> (2S,4S)-4-Hydroxy-2,3,4,5-tetrahydrodipicolinate + H2O (R10147, EC 4.3.3.7). Catalysed by 4-hydroxy-tetrahydrodipicolinate synthase: dapA_1 (BLHYD_01950), dapA_2 (BLHYD_03400), nanA_1 (BLHYD_07910), dapA_4 (BLHYD_11520), dapA_5 (BLHYD_13660), dapA_6 (BLHYD_13730).
Step 4: (2S,4S)-4-Hydroxy-2,3,4,5-tetrahydrodipicolinate <=> 2,3,4,5-Tetrahydrodipicolinate. 2,3,4,5-Tetrahydrodipicolinate + NAD+ + H2O <=> (2S,4S)-4-Hydroxy-2,3,4,5-tetrahydrodipicolinate + NADH + H+ (R04198, EC 1.17.1.8). Catalysed by 4-hydroxy-tetrahydrodipicolinate reductase: dapB (BLHYD_03410). Alternatively: 2,3,4,5-Tetrahydrodipicolinate + NADP+ + H2O <=> (2S,4S)-4-Hydroxy-2,3,4,5-tetrahydrodipicolinate + NADPH + H+ (R04199, EC 1.17.1.8). Catalysed by 4-hydroxy-tetrahydrodipicolinate reductase: dapB.
Step 5: 2,3,4,5-Tetrahydrodipicolinate <=> LL-2,6-Diaminoheptanedioate. LL-2,6-Diaminoheptanedioate + 2-Oxoglutarate <=> 2,3,4,5-Tetrahydrodipicolinate + L-Glutamate + H2O (R07613, EC 2.6.1.83). Catalysed by LL-diaminopimelate aminotransferase: dapL (BLHYD_13170).
Step 6: LL-2,6-Diaminoheptanedioate <=> meso-2,6-Diaminoheptanedioate (R02735, EC 5.1.1.7). Catalysed by diaminopimelate epimerase: BLHYD_03480, dapF (BLHYD_28560).
Step 7: meso-2,6-Diaminoheptanedioate <=> L-Lysine. meso-2,6-Diaminoheptanedioate <=> L-Lysine + CO2 (R00451, EC 4.1.1.20). Catalysed by diaminopimelate decarboxylase: lysA (BLHYD_14580), btrK (BLHYD_18990).

[Gluconeogenesis, oxaloacetate => fructose-6P (module M00003, complete in this genome)]
Step 1: Oxaloacetate <=> Phosphoenolpyruvate. ATP + Oxaloacetate <=> ADP + Phosphoenolpyruvate + CO2 (R00341, EC 4.1.1.49). Catalysed by phosphoenolpyruvate carboxykinase (ATP): pckA (BLHYD_21520).
Step 2: Phosphoenolpyruvate <=> 2-Phospho-D-glycerate. Reaction R00658 (eno_1, eno_2), as in step 9 of module M00001.
Step 3: 2-Phospho-D-glycerate <=> 3-Phospho-D-glycerate. Reaction R01518 (gpmI, apgM), as in step 8 of module M00001.
Step 4: 3-Phospho-D-glycerate <=> 3-Phospho-D-glyceroyl phosphate. Reaction R01512 (pgk), as in step 7 of module M00001.
Step 5: 3-Phospho-D-glyceroyl phosphate <=> D-Glyceraldehyde 3-phosphate. Reaction R01061 (gap), as in step 6 of module M00001.
Step 6: D-Glyceraldehyde 3-phosphate <=> Glycerone phosphate. Reaction R01015 (tpiA_1, tpiA_2), as in step 5 of module M00001.
Step 7: Glycerone phosphate + D-Glyceraldehyde 3-phosphate <=> D-Fructose 1,6-bisphosphate. Reaction R01068 (fda, fba_1, fba_2, cbbA, ydjI, lsrF), as in step 4 of module M00001.
Step 8: D-Fructose 1,6-bisphosphate <=> D-Fructose 6-phosphate. D-Fructose 1,6-bisphosphate + H2O <=> D-Fructose 6-phosphate + Orthophosphate (R00762, EC 3.1.3.11). Catalysed by fructose-1,6-bisphosphatase III: fbp (BLHYD_12910).

[Citrate cycle, first carbon oxidation, oxaloacetate => 2-oxoglutarate (module M00010, complete in this genome)]
Step 1: Oxaloacetate + Acetyl-CoA <=> Citrate. Citrate + CoA <=> Acetyl-CoA + H2O + Oxaloacetate (R00351, EC 2.3.3.1, 2.3.3.5). Catalysed by citrate synthase: citA (BLHYD_12970), prpC1 (BLHYD_19100).
Step 2: Citrate <=> Isocitrate. Citrate <=> cis-Aconitate + H2O (R01325, EC 4.2.1.3). Catalysed by aconitate hydratase: leuC (BLHYD_03180). Then: Isocitrate <=> cis-Aconitate + H2O (R01900, EC 4.2.1.3). Catalysed by aconitate hydratase: leuC. Alternatively: Citrate <=> Isocitrate (R01324, EC 4.2.1.3). Catalysed by aconitate hydratase: leuC.
Step 3: Isocitrate <=> 2-Oxoglutarate. Isocitrate + NADP+ <=> Oxalosuccinate + NADPH + H+ (R01899, EC 1.1.1.42). Catalysed by isocitrate dehydrogenase: icd (BLHYD_15670). Then: Oxalosuccinate <=> 2-Oxoglutarate + CO2 (R00268, EC 1.1.1.42). Catalysed by isocitrate dehydrogenase: icd. Alternatively: Isocitrate + NADP+ <=> 2-Oxoglutarate + CO2 + NADPH + H+ (R00267, EC 1.1.1.42). Catalysed by isocitrate dehydrogenase: icd.

[UDP-MurNAc biosynthesis, Fru-6P => UDP-MurNAc (module M00995, complete in this genome)]
Step 1: D-Fructose 6-phosphate <=> D-Glucosamine 6-phosphate. L-Glutamine + D-Fructose 6-phosphate <=> L-Glutamate + D-Glucosamine 6-phosphate (R00768, EC 2.6.1.16). Catalysed by glutamine---fructose-6-phosphate transaminase (isomerizing): agaS (BLHYD_05310), glmS (BLHYD_26430).
Step 2: D-Glucosamine 6-phosphate <=> alpha-D-Glucosamine 1-phosphate. alpha-D-Glucosamine 1-phosphate <=> D-Glucosamine 6-phosphate (R02060, EC 5.4.2.10). Catalysed by phosphoglucosamine mutase: glmM (BLHYD_29560).
Step 3: alpha-D-Glucosamine 1-phosphate <=> N-Acetyl-alpha-D-glucosamine 1-phosphate. Acetyl-CoA + alpha-D-Glucosamine 1-phosphate <=> CoA + N-Acetyl-alpha-D-glucosamine 1-phosphate (R05332, EC 2.3.1.157). Catalysed by bifunctional UDP-N-acetylglucosamine pyrophosphorylase / glucosamine-1-phosphate N-acetyltransferase: glmU (BLHYD_17690).
Step 4: N-Acetyl-alpha-D-glucosamine 1-phosphate <=> UDP-N-acetyl-alpha-D-glucosamine. UTP + N-Acetyl-alpha-D-glucosamine 1-phosphate <=> Diphosphate + UDP-N-acetyl-alpha-D-glucosamine (R00416, EC 2.7.7.23). Catalysed by bifunctional UDP-N-acetylglucosamine pyrophosphorylase / glucosamine-1-phosphate N-acetyltransferase: glmU.
Step 5: UDP-N-acetyl-alpha-D-glucosamine <=> UDP-N-acetyl-3-(1-carboxyvinyl)-D-glucosamine. Phosphoenolpyruvate + UDP-N-acetyl-alpha-D-glucosamine <=> UDP-N-acetyl-3-(1-carboxyvinyl)-D-glucosamine + Orthophosphate (R00660, EC 2.5.1.7). Catalysed by UDP-N-acetylglucosamine 1-carboxyvinyltransferase: murAB (BLHYD_00120), murAA (BLHYD_27780).
Step 6: UDP-N-acetyl-3-(1-carboxyvinyl)-D-glucosamine <=> UDP-N-acetylmuramate. UDP-N-acetylmuramate + NAD+ <=> UDP-N-acetyl-3-(1-carboxyvinyl)-D-glucosamine + NADH + H+ (R03191, EC 1.3.1.98). Catalysed by UDP-N-acetylmuramate dehydrogenase: murB (BLHYD_26400). Alternatively: UDP-N-acetylmuramate + NADP+ <=> UDP-N-acetyl-3-(1-carboxyvinyl)-D-glucosamine + NADPH + H+ (R03192, EC 1.3.1.98). Catalysed by UDP-N-acetylmuramate dehydrogenase: murB.

[Ornithine biosynthesis, glutamate => ornithine (module M00028, complete in this genome)]
Step 1: L-Glutamate <=> N-Acetyl-L-glutamate. Acetyl-CoA + L-Glutamate <=> CoA + N-Acetyl-L-glutamate (R00259, EC 2.3.1.1). Catalysed by glutamate N-acetyltransferase / amino-acid N-acetyltransferase: argJ (BLHYD_29360).
Step 2: N-Acetyl-L-glutamate <=> N-Acetyl-L-glutamate 5-phosphate. ATP + N-Acetyl-L-glutamate <=> ADP + N-Acetyl-L-glutamate 5-phosphate (R02649, EC 2.7.2.8). Catalysed by acetylglutamate kinase: argB (BLHYD_29350).
Step 3: N-Acetyl-L-glutamate 5-phosphate <=> N-Acetyl-L-glutamate 5-semialdehyde. N-Acetyl-L-glutamate 5-semialdehyde + Orthophosphate + NADP+ <=> N-Acetyl-L-glutamate 5-phosphate + NADPH + H+ (R03443, EC 1.2.1.38). Catalysed by N-acetyl-gamma-glutamyl-phosphate reductase: argC (BLHYD_29370).
Step 4: N-Acetyl-L-glutamate 5-semialdehyde <=> N-Acetylornithine. N-Acetylornithine + 2-Oxoglutarate <=> N-Acetyl-L-glutamate 5-semialdehyde + L-Glutamate (R02283, EC 2.6.1.11). Catalysed by acetylornithine/N-succinyldiaminopimelate aminotransferase: argD_2 (BLHYD_29340).
Step 5: N-Acetylornithine <=> L-Ornithine. N-Acetylornithine + H2O <=> Acetate + L-Ornithine (R00669, EC 3.5.1.16). Catalysed by acetylornithine deacetylase: argE (BLHYD_03680). Alternatively: N-Acetylornithine + L-Glutamate <=> L-Ornithine + N-Acetyl-L-glutamate (R02282, EC 2.3.1.35). Catalysed by glutamate N-acetyltransferase / amino-acid N-acetyltransferase: argJ.

[De novo pyrimidine biosynthesis, glutamine (+ PRPP) => UMP (module M00051, complete in this genome)]
Step 1: L-Glutamine <=> Carbamoyl phosphate. 2 ATP + L-Glutamine + HCO3- + H2O <=> 2 ADP + Orthophosphate + L-Glutamate + Carbamoyl phosphate (R00575, EC 6.3.5.5). Catalysed by carbamoyl-phosphate synthase large subunit: carB_1 (BLHYD_19590), carB_2 (BLHYD_28060); carbamoyl-phosphate synthase small subunit: carA (BLHYD_28070).
Step 2: Carbamoyl phosphate <=> N-Carbamoyl-L-aspartate. Carbamoyl phosphate + L-Aspartate <=> Orthophosphate + N-Carbamoyl-L-aspartate (R01397, EC 2.1.3.2). Catalysed by aspartate carbamoyltransferase catalytic subunit: pyrB (BLHYD_13270); aspartate carbamoyltransferase regulatory subunit: pyrI (BLHYD_13260).
Step 3: N-Carbamoyl-L-aspartate <=> (S)-Dihydroorotate. (S)-Dihydroorotate + H2O <=> N-Carbamoyl-L-aspartate (R01993, EC 3.5.2.3). Catalysed by dihydroorotase: lhyD (BLHYD_07170), pyrC (BLHYD_11070), dag (BLHYD_21660).
Step 4: (S)-Dihydroorotate <=> Orotate. (S)-Dihydroorotate + NAD+ <=> Orotate + H+ + NADH (R01869, EC 1.3.1.14). Catalysed by dihydroorotate dehydrogenase electron transfer subunit: pyrK (BLHYD_11090); dihydroorotate dehydrogenase (NAD+) catalytic subunit: pyrD (BLHYD_11100).
Step 5: Orotate + 5-Phospho-alpha-D-ribose 1-diphosphate <=> Orotidine 5'-phosphate. Orotidine 5'-phosphate + Diphosphate <=> Orotate + 5-Phospho-alpha-D-ribose 1-diphosphate (R01870, EC 2.4.2.10). Catalysed by orotate phosphoribosyltransferase: pyrE (BLHYD_11110).
Step 6: Orotidine 5'-phosphate <=> UMP. Orotidine 5'-phosphate <=> UMP + CO2 (R00965, EC 4.1.1.23). Catalysed by orotidine-5'-phosphate decarboxylase: pyrF (BLHYD_11080).

[Glucuronate degradation, glucuronate => pyruvate + glyceraldehyde-3P (module M00061, complete in this genome)]
Step 1: D-Glucuronate <=> D-Fructuronate (R01482, EC 5.3.1.12). Catalysed by glucuronate isomerase: uxaC (BLHYD_13990).
Step 2: D-Fructuronate <=> D-Mannonate. D-Mannonate + NAD+ <=> D-Fructuronate + NADH + H+ (R02454, EC 1.1.1.57). Catalysed by fructuronate reductase: por (BLHYD_13970).
Step 3: D-Mannonate <=> 2-Dehydro-3-deoxy-D-gluconate. D-Mannonate <=> 2-Dehydro-3-deoxy-D-gluconate + H2O (R05606, EC 4.2.1.8). Catalysed by mannonate dehydratase: uxuA (BLHYD_13980).
Step 4: 2-Dehydro-3-deoxy-D-gluconate <=> 2-Dehydro-3-deoxy-6-phospho-D-gluconate. ATP + 2-Dehydro-3-deoxy-D-gluconate <=> ADP + 2-Dehydro-3-deoxy-6-phospho-D-gluconate (R01541, EC 2.7.1.45). Catalysed by 2-dehydro-3-deoxygluconokinase: kdgK_1 (BLHYD_14070), kdgK_2 (BLHYD_14080), kdgK_3 (BLHYD_18380), kdgK_4 (BLHYD_31970).
Step 5: 2-Dehydro-3-deoxy-6-phospho-D-gluconate <=> Pyruvate + D-Glyceraldehyde 3-phosphate. 2-Dehydro-3-deoxy-6-phospho-D-gluconate <=> D-Glyceraldehyde 3-phosphate + Pyruvate (R05605, EC 4.1.2.14). Catalysed by 2-dehydro-3-deoxyphosphogluconate aldolase / (4S)-4-hydroxy-2-oxoglutarate aldolase: eda_1 (BLHYD_14090), BLHYD_18400, eda_2 (BLHYD_32070).

[Pentose phosphate pathway, non-oxidative phase, fructose-6P => ribose-5P (module M00007, complete in this genome)]
Step 1: D-Fructose 6-phosphate + D-Glyceraldehyde 3-phosphate <=> D-Erythrose 4-phosphate + D-Xylulose 5-phosphate (R01067, EC 2.2.1.1). Catalysed by transketolase: aptA_1 (BLHYD_08750), aptB_1 (BLHYD_08760), aptA_2 (BLHYD_09660), aptB_2 (BLHYD_09670), aptB_3 (BLHYD_27500), aptA_3 (BLHYD_27510), aptB_4 (BLHYD_30450), aptA_4 (BLHYD_30460).
Step 2: D-Erythrose 4-phosphate + D-Fructose 6-phosphate <=> Sedoheptulose 7-phosphate + D-Glyceraldehyde 3-phosphate. Sedoheptulose 7-phosphate + D-Glyceraldehyde 3-phosphate <=> D-Erythrose 4-phosphate + D-Fructose 6-phosphate (R08575, EC 2.2.1.2). Catalysed by transaldolase: tal (BLHYD_30470).
